Pathway: Metabolic pathways - Geomonas subterranea (part 4 of 7)
KEGG pathway gsub01100
Organism: Geomonas subterranea (Prokaryotes > Bacteria > Thermodesulfobacteriota > Geomonas)
Projected from a reference pathway through KEGG orthologs, so not all of it need apply to this organism.

Pyrimidine deoxyribonucleotide biosynthesis, UDP => dTTP (module M00938, partly present):
Step 2: dUDP <=> dUTP. Reaction R02331 (ndk), as in step 8 of module M00053.
Step 3: dUTP <=> dUMP. dUTP + H2O <=> dUMP + Diphosphate (R02100, EC 3.6.1.23). Catalysed by dUTP diphosphatase: dut (KP001_00975).
Step 4: dUMP <=> dTMP. 5,10-Methylenetetrahydrofolate + dUMP + NADPH + H+ <=> Tetrahydrofolate + dTMP + NADP+ (R06613, EC 2.1.1.148). Catalysed by thymidylate synthase (FAD): thyX (KP001_18530).
Step 5: dTMP <=> dTDP. ATP + dTMP <=> ADP + dTDP (R02094, EC 2.7.4.9). Catalysed by dTMP kinase: tmk (KP001_10930).
Step 6: dTDP <=> dTTP. ATP + dTDP <=> ADP + dTTP (R02093, EC 2.7.4.6). Catalysed by nucleoside-diphosphate kinase: ndk.

Cobalamin biosynthesis, aerobic, uroporphyrinogen III => precorrin 2 => cobyrinate a,c-diamide (module M00925, partly present):
Step 1: Uroporphyrinogen III <=> Precorrin 2. Reaction R03194 (cobA), as in step 6 of module M00846.
Step 2: Precorrin 2 <=> Precorrin 3A. S-Adenosyl-L-methionine + Precorrin 2 <=> S-Adenosyl-L-homocysteine + Precorrin 3A + H+ (R03948, EC 2.1.1.130). Catalysed by precorrin-2/cobalt-factor-2 C20-methyltransferase: cobI.
Step 3: Precorrin 3A <=> Precorrin 3B. Reaction R05217. No gene is listed for this step.
Step 4: Precorrin 3B <=> Precorrin 4. Reaction R05180. No gene is listed for this step.
Step 5: Precorrin 4 <=> Precorrin 5. S-Adenosyl-L-methionine + Precorrin 4 <=> S-Adenosyl-L-homocysteine + Precorrin 5 (R05181, EC 2.1.1.133). Catalysed by precorrin-4/cobalt-precorrin-4 C11-methyltransferase: cobM.
Step 6: Precorrin 5 <=> Precorrin 6X. Reaction R05219. No gene is listed for this step.
Step 7: Precorrin 6X <=> Precorrin 6Y. Reaction R05150. No gene is listed for this step.
Step 8: Precorrin 6Y <=> Precorrin 8X. 2 S-Adenosyl-L-methionine + Precorrin 6Y <=> 2 S-Adenosyl-L-homocysteine + Precorrin 8X + CO2 (R05149, EC 2.1.1.132). Catalysed by precorrin-6B C5,15-methyltransferase / cobalt-precorrin-6B C5,C15-methyltransferase: cbiE.
Step 9: Precorrin 8X <=> Hydrogenobyrinate (R05177, EC 5.4.99.61). Catalysed by precorrin-8X/cobalt-precorrin-8 methylmutase: KP001_19130.
Step 10: Hydrogenobyrinate <=> Hydrogenobyrinate a,c diamide. Hydrogenobyrinate + 2 L-Glutamine + 2 ATP + 2 H2O <=> Hydrogenobyrinate a,c diamide + 2 Orthophosphate + 2 L-Glutamate + 2 ADP (R05224, EC 6.3.5.9). Catalysed by cobyrinic acid a,c-diamide synthase: KP001_18025.
Step 11: Hydrogenobyrinate a,c diamide <=> Cob(II)yrinate a,c diamide. Reaction R05227. No gene is listed for this step.

UDP-MurNAc biosynthesis, Fru-6P => UDP-MurNAc (module M00995, partly present):
Step 1: D-Fructose 6-phosphate <=> D-Glucosamine 6-phosphate. L-Glutamine + D-Fructose 6-phosphate <=> L-Glutamate + D-Glucosamine 6-phosphate (R00768, EC 2.6.1.16). Catalysed by glutamine---fructose-6-phosphate transaminase (isomerizing): glmS (KP001_15545).
Step 2: D-Glucosamine 6-phosphate <=> alpha-D-Glucosamine 1-phosphate. Reaction R02060. No gene is listed for this step.
Step 3: alpha-D-Glucosamine 1-phosphate <=> N-Acetyl-alpha-D-glucosamine 1-phosphate. Acetyl-CoA + alpha-D-Glucosamine 1-phosphate <=> CoA + N-Acetyl-alpha-D-glucosamine 1-phosphate (R05332, EC 2.3.1.157). Catalysed by bifunctional UDP-N-acetylglucosamine pyrophosphorylase / glucosamine-1-phosphate N-acetyltransferase: glmU (KP001_15550).
Step 4: N-Acetyl-alpha-D-glucosamine 1-phosphate <=> UDP-N-acetyl-alpha-D-glucosamine. UTP + N-Acetyl-alpha-D-glucosamine 1-phosphate <=> Diphosphate + UDP-N-acetyl-alpha-D-glucosamine (R00416, EC 2.7.7.23). Catalysed by bifunctional UDP-N-acetylglucosamine pyrophosphorylase / glucosamine-1-phosphate N-acetyltransferase: glmU.
Step 5: UDP-N-acetyl-alpha-D-glucosamine <=> UDP-N-acetyl-3-(1-carboxyvinyl)-D-glucosamine. Phosphoenolpyruvate + UDP-N-acetyl-alpha-D-glucosamine <=> UDP-N-acetyl-3-(1-carboxyvinyl)-D-glucosamine + Orthophosphate (R00660, EC 2.5.1.7). Catalysed by UDP-N-acetylglucosamine 1-carboxyvinyltransferase: murA (KP001_18550).
Step 6: UDP-N-acetyl-3-(1-carboxyvinyl)-D-glucosamine <=> UDP-N-acetylmuramate. UDP-N-acetylmuramate + NAD+ <=> UDP-N-acetyl-3-(1-carboxyvinyl)-D-glucosamine + NADH + H+ (R03191, EC 1.3.1.98). Catalysed by UDP-N-acetylmuramate dehydrogenase: murB (KP001_10820), murB (KP001_13805). Alternatively: UDP-N-acetylmuramate + NADP+ <=> UDP-N-acetyl-3-(1-carboxyvinyl)-D-glucosamine + NADPH + H+ (R03192, EC 1.3.1.98). Catalysed by UDP-N-acetylmuramate dehydrogenase: murB.

Thiamine biosynthesis, prokaryotes, AIR (+ DXP/tyrosine) => TMP/TPP (module M00127, partly present):
Step 1: Sulfur-carrier protein <=> Adenylyl-[sulfur-carrier protein]. Reaction R07459. No gene is listed for this step.
Step 2: Adenylyl-[sulfur-carrier protein] <=> Thiocarboxy-[sulfur-carrier protein]. Reaction R07461. No gene is listed for this step.
Step 3: New starting compound: L-Tyrosine <=> Iminoglycine. Reaction R10246. No gene is listed for this step.
Step 4: 1-Deoxy-D-xylulose 5-phosphate + Iminoglycine + Thiocarboxy-[sulfur-carrier protein] <=> 2-[(2R,5Z)-2-Carboxy-4-methylthiazol-5(2H)-ylidene]ethyl phosphate. 1-Deoxy-D-xylulose 5-phosphate + Iminoglycine + Thiocarboxy-[sulfur-carrier protein] <=> 2-[(2R,5Z)-2-Carboxy-4-methylthiazol-5(2H)-ylidene]ethyl phosphate + Sulfur-carrier protein + 2 H2O (R10247, EC 2.8.1.10). Catalysed by thiazole synthase: KP001_12910.
Step 5: 2-[(2R,5Z)-2-Carboxy-4-methylthiazol-5(2H)-ylidene]ethyl phosphate <=> 2-(2-Carboxy-4-methylthiazol-5-yl)ethyl phosphate. Reaction R09977. No gene is listed for this step.
Step 6: New starting compound: Aminoimidazole ribotide <=> 4-Amino-2-methyl-5-(phosphooxymethyl)pyrimidine. Aminoimidazole ribotide + S-Adenosyl-L-methionine <=> 4-Amino-2-methyl-5-(phosphooxymethyl)pyrimidine + 5'-Deoxyadenosine + L-Methionine + Formate + CO (R03472, EC 4.1.99.17). Catalysed by phosphomethylpyrimidine synthase: thiC (KP001_19570).
Step 7: 4-Amino-2-methyl-5-(phosphooxymethyl)pyrimidine <=> 4-Amino-5-hydroxymethyl-2-methylpyrimidine diphosphate. ATP + 4-Amino-2-methyl-5-(phosphooxymethyl)pyrimidine <=> ADP + 4-Amino-5-hydroxymethyl-2-methylpyrimidine diphosphate (R04509, EC 2.7.4.7). Catalysed by hydroxymethylpyrimidine kinase / phosphomethylpyrimidine kinase / thiamine-phosphate diphosphorylase: thiD (KP001_19575).
Step 8: 4-Amino-5-hydroxymethyl-2-methylpyrimidine diphosphate + 2-(2-Carboxy-4-methylthiazol-5-yl)ethyl phosphate <=> Thiamin monophosphate. 4-Amino-5-hydroxymethyl-2-methylpyrimidine diphosphate + 2-(2-Carboxy-4-methylthiazol-5-yl)ethyl phosphate <=> Thiamin monophosphate + Diphosphate + CO2 (R10712, EC 2.5.1.3). Catalysed by thiamine-phosphate pyrophosphorylase: thiE (KP001_12915); hydroxymethylpyrimidine kinase / phosphomethylpyrimidine kinase / thiamine-phosphate diphosphorylase: thiD.
Step 9: Thiamin monophosphate <=> Thiamin diphosphate. ATP + Thiamin monophosphate <=> ADP + Thiamin diphosphate (R00617, EC 2.7.4.16). Catalysed by thiamine-monophosphate kinase: thiL (KP001_13185).

Ubiquinone biosynthesis, prokaryotes, chorismate (+ polyprenyl-PP) => ubiquinol (module M00117, partly present):
Step 1: Chorismate <=> 4-Hydroxybenzoate. Reaction R01302. No gene is listed for this step.
Step 2: 4-Hydroxybenzoate + all-trans-Polyprenyl diphosphate <=> 4-Hydroxy-3-polyprenylbenzoate. all-trans-Polyprenyl diphosphate + 4-Hydroxybenzoate <=> 4-Hydroxy-3-polyprenylbenzoate + Diphosphate (R05000, EC 2.5.1.39). Catalysed by 4-hydroxybenzoate polyprenyltransferase: ubiA (KP001_15310).
Step 3: 4-Hydroxy-3-polyprenylbenzoate <=> 2-Polyprenylphenol. 2-Polyprenylphenol + CO2 <=> 4-Hydroxy-3-polyprenylbenzoate (R04985, EC 4.1.1.98). Catalysed by 4-hydroxy-3-polyprenylbenzoate decarboxylase: KP001_07645, KP001_15315; flavin prenyltransferase: KP001_15305.
Step 4: 2-Polyprenylphenol <=> 2-Polyprenyl-6-hydroxyphenol. Reaction R08768. No gene is listed for this step.
Step 5: 2-Polyprenyl-6-hydroxyphenol <=> 2-Polyprenyl-6-methoxyphenol. 2-Polyprenyl-6-hydroxyphenol + S-Adenosyl-L-methionine <=> 2-Polyprenyl-6-methoxyphenol + S-Adenosyl-L-homocysteine (R08769, EC 2.1.1.222). Catalysed by 2-polyprenyl-6-hydroxyphenyl methylase / 3-demethylubiquinone-9 3-methyltransferase: KP001_07355, KP001_18440.
Step 6: 2-Polyprenyl-6-methoxyphenol <=> 2-Methoxy-6-all-trans-polyprenyl-1,4-benzoquinol. Reaction R12658. No gene is listed for this step.
Step 7: 2-Methoxy-6-all-trans-polyprenyl-1,4-benzoquinol <=> 5-Methoxy-2-methyl-3-(all-trans-polyprenyl)benzene-1,4-diol. S-Adenosyl-L-methionine + 2-Methoxy-6-all-trans-polyprenyl-1,4-benzoquinol <=> S-Adenosyl-L-homocysteine + 5-Methoxy-2-methyl-3-(all-trans-polyprenyl)benzene-1,4-diol (R09737, EC 2.1.1.201). Catalysed by demethylmenaquinone methyltransferase / 2-methoxy-6-polyprenyl-1,4-benzoquinol methylase: ubiE (KP001_20430).
Step 8: 5-Methoxy-2-methyl-3-(all-trans-polyprenyl)benzene-1,4-diol <=> 3-Demethylubiquinol. Reaction R12067. No gene is listed for this step.
Step 9: 3-Demethylubiquinol <=> Ubiquinol. S-Adenosyl-L-methionine + 3-Demethylubiquinol <=> S-Adenosyl-L-homocysteine + Ubiquinol (R12657, EC 2.1.1.64). Catalysed by 2-polyprenyl-6-hydroxyphenyl methylase / 3-demethylubiquinone-9 3-methyltransferase: KP001_07355, KP001_18440.

Reductive acetyl-CoA pathway (Wood-Ljungdahl pathway) (module M00377, partly present):
Step 1: CO2 <=> CO. CO + H2O + 2 Oxidized ferredoxin <=> CO2 + 2 Reduced ferredoxin + 2 H+ (R07157, EC 1.2.7.4). Catalysed by anaerobic carbon-monoxide dehydrogenase iron sulfur subunit: KP001_06080, KP001_15485; anaerobic carbon-monoxide dehydrogenase catalytic subunit: cooS (KP001_15480).
Step 2: From the substrate of step 1: CO2 <=> Formate. Formate + NADP+ <=> CO2 + NADPH + H+ (R00134, EC 1.17.1.10). Catalysed by formate dehydrogenase (NADP+) alpha subunit: KP001_12875; formate dehydrogenase (NADP+) beta subunit: KP001_12880.
Step 3: Formate + Tetrahydrofolate <=> 10-Formyltetrahydrofolate. Reaction R00943. No gene is listed for this step.
Step 4: 10-Formyltetrahydrofolate <=> 5,10-Methenyltetrahydrofolate. 5,10-Methenyltetrahydrofolate + H2O <=> 10-Formyltetrahydrofolate + H+ (R01655, EC 3.5.4.9). Catalysed by methylenetetrahydrofolate dehydrogenase (NADP+) / methenyltetrahydrofolate cyclohydrolase: folD (KP001_02510), KP001_09410.
Step 5: 5,10-Methenyltetrahydrofolate <=> 5,10-Methylenetetrahydrofolate. 5,10-Methylenetetrahydrofolate + NADP+ <=> 5,10-Methenyltetrahydrofolate + NADPH (R01220, EC 1.5.1.5). Catalysed by methylenetetrahydrofolate dehydrogenase (NADP+) / methenyltetrahydrofolate cyclohydrolase: folD, KP001_09410.
Step 6: 5,10-Methylenetetrahydrofolate <=> 5-Methyltetrahydrofolate. 5-Methyltetrahydrofolate + NAD+ <=> 5,10-Methylenetetrahydrofolate + NADH + H+ (R07168, EC 1.5.1.54). Catalysed by methylenetetrahydrofolate reductase (NADH): KP001_11395; methionine synthase / methylenetetrahydrofolate reductase (NADH): KP001_13145.
Step 7: CO + 5-Methyltetrahydrofolate => Tetrahydrofolate + Acetyl-CoA. Reaction R02289 then R08433 or R10243. No gene is listed for this step.

Methanogenesis, methylamine/dimethylamine/trimethylamine => methane (module M00563, partly present):
Step 1: Methylamine <=> 2-(Methylthio)ethanesulfonate. Reaction R09998. No gene is listed for this step.
Step 2: New starting compound: Dimethylamine <=> 2-(Methylthio)ethanesulfonate. Dimethylamine + Coenzyme M <=> 2-(Methylthio)ethanesulfonate + Methylamine (R09999, EC 2.1.1.247, 2.1.1.249). Catalysed by dimethylamine corrinoid protein: KP001_02400.
Step 3: New starting compound: Trimethylamine <=> 2-(Methylthio)ethanesulfonate. Reaction R09124. No gene is listed for this step.
Step 4: 2-(Methylthio)ethanesulfonate + Coenzyme B <=> Methane + Coenzyme M 7-mercaptoheptanoylthreonine-phosphate heterodisulfide. Reaction R04541. No gene is listed for this step.
Step 5: Coenzyme M 7-mercaptoheptanoylthreonine-phosphate heterodisulfide <=> Coenzyme B. Coenzyme B + Coenzyme M + 2 Oxidized ferredoxin <=> Coenzyme M 7-mercaptoheptanoylthreonine-phosphate heterodisulfide + 2 Reduced ferredoxin + 2 H+ (R11931, EC 1.8.7.3). Catalysed by heterodisulfide reductase subunit A2: KP001_01950, KP001_16575; heterodisulfide reductase subunit B2: KP001_16570; heterodisulfide reductase subunit C2: KP001_16565. Alternatively: Coenzyme B + Coenzyme M + 2 Coenzyme F420 + 2 Reduced ferredoxin + 2 H+ <=> Coenzyme M 7-mercaptoheptanoylthreonine-phosphate heterodisulfide + 2 Reduced coenzyme F420 + 2 Oxidized ferredoxin (R11928, EC 1.8.98.4). Catalysed by heterodisulfide reductase subunit A2: KP001_01950, KP001_16575; heterodisulfide reductase subunit B2: KP001_16570; heterodisulfide reductase subunit C2: KP001_16565. Alternatively: Coenzyme B + Coenzyme M + 2 Reduced ferredoxin + 2 H+ <=> Coenzyme M 7-mercaptoheptanoylthreonine-phosphate heterodisulfide + 2 Oxidized ferredoxin + 2 Hydrogen (R11943, EC 1.8.98.5). Catalysed by heterodisulfide reductase subunit A2: KP001_01950, KP001_16575; heterodisulfide reductase subunit B2: KP001_16570; heterodisulfide reductase subunit C2: KP001_16565; F420-non-reducing hydrogenase iron-sulfur subunit: KP001_01955, KP001_16580. Alternatively: Coenzyme B + Coenzyme M + 2 Reduced ferredoxin + 2 CO2 + 2 H+ <=> Coenzyme M 7-mercaptoheptanoylthreonine-phosphate heterodisulfide + 2 Oxidized ferredoxin + 2 Formate (R11944, EC 1.8.98.6). Catalysed by formate dehydrogenase (coenzyme F420) beta subunit: KP001_16585; heterodisulfide reductase subunit A2: KP001_01950, KP001_16575; heterodisulfide reductase subunit B2: KP001_16570; heterodisulfide reductase subunit C2: KP001_16565; F420-non-reducing hydrogenase iron-sulfur subunit: KP001_01955, KP001_16580.

ADP-LDmanHep biosynthesis, sedoheptulose-7P => ADP-LDmanHep (module M00064, partly present):
Step 1: Sedoheptulose 7-phosphate <=> D-glycero-beta-D-manno-Heptose 7-phosphate (R05645, EC 5.3.1.28). Catalysed by D-sedoheptulose 7-phosphate isomerase: gmhA (KP001_06930).
Step 2: D-glycero-beta-D-manno-Heptose 7-phosphate <=> D-glycero-beta-D-manno-Heptose 1,7-bisphosphate. ATP + D-glycero-beta-D-manno-Heptose 7-phosphate <=> ADP + D-glycero-beta-D-manno-Heptose 1,7-bisphosphate (R05646, EC 2.7.1.167). Catalysed by D-beta-D-heptose 7-phosphate kinase / D-beta-D-heptose 1-phosphate adenosyltransferase: hldE (KP001_20285).
Step 3: D-glycero-beta-D-manno-Heptose 1,7-bisphosphate <=> D-glycero-beta-D-manno-Heptose 1-phosphate. D-glycero-beta-D-manno-Heptose 1,7-bisphosphate + H2O <=> D-glycero-beta-D-manno-Heptose 1-phosphate + Orthophosphate (R05647, EC 3.1.3.82). Catalysed by D-glycero-D-manno-heptose 1,7-bisphosphate phosphatase: gmhB (KP001_06925).
Step 4: D-glycero-beta-D-manno-Heptose 1-phosphate <=> ADP-D-glycero-beta-D-manno-heptose. ATP + D-glycero-beta-D-manno-Heptose 1-phosphate <=> Diphosphate + ADP-D-glycero-beta-D-manno-heptose (R05644, EC 2.7.7.70). Catalysed by D-beta-D-heptose 7-phosphate kinase / D-beta-D-heptose 1-phosphate adenosyltransferase: hldE.
Step 5: ADP-D-glycero-beta-D-manno-heptose <=> ADP-L-glycero-beta-D-manno-heptose. Reaction R05176. No gene is listed for this step.

Pantothenate biosynthesis, valine/L-aspartate => pantothenate (module M00119, partly present):
Step 1: L-Valine <=> 3-Methyl-2-oxobutanoic acid. Reaction R01214 (KP001_13360), as in step 5 of module M00019.
Step 2: 3-Methyl-2-oxobutanoic acid <=> 2-Dehydropantoate. 5,10-Methylenetetrahydrofolate + 3-Methyl-2-oxobutanoic acid + H2O <=> Tetrahydrofolate + 2-Dehydropantoate (R01226, EC 2.1.2.11). Catalysed by 3-methyl-2-oxobutanoate hydroxymethyltransferase: panB (KP001_09975).
Step 3: 2-Dehydropantoate <=> (R)-Pantoate. Reaction R02472. No gene is listed for this step.
Step 4: New starting compound: L-Aspartate <=> beta-Alanine. L-Aspartate <=> beta-Alanine + CO2 (R00489, EC 4.1.1.11). Catalysed by aspartate 1-decarboxylase: KP001_09965.
Step 5: (R)-Pantoate + beta-Alanine <=> Pantothenate. ATP + (R)-Pantoate + beta-Alanine <=> AMP + Diphosphate + Pantothenate (R02473, EC 6.3.2.1). Catalysed by pantoate--beta-alanine ligase: panC (KP001_09970).

Lysine degradation, bacteria, L-lysine => succinate (module M00956, partly present):
Step 1: L-Lysine <=> Cadaverine. Reaction R00462. No gene is listed for this step.
Step 2: Cadaverine <=> 5-Aminopentanal. Cadaverine + 2-Oxoglutarate <=> 5-Aminopentanal + L-Glutamate (R12214, EC 2.6.1.82). Catalysed by putrescine aminotransferase: KP001_06085, KP001_06115.
Step 3: 5-Aminopentanal <=> 5-Aminopentanoate. Reaction R12215. No gene is listed for this step.
Step 4: 5-Aminopentanoate <=> 5-Oxopentanoate. 5-Aminopentanoate + 2-Oxoglutarate <=> 5-Oxopentanoate + L-Glutamate (R02274, EC 2.6.1.48). Catalysed by 4-aminobutyrate aminotransferase / (S)-3-amino-2-methylpropionate transaminase / 5-aminovalerate transaminase: gabT (KP001_06100), gabT (KP001_14895).
Step 5: 5-Oxopentanoate <=> Glutarate. 5-Oxopentanoate + NAD+ + H2O <=> Glutarate + NADH + H+ (R02401, EC 1.2.1.20). Catalysed by succinate-semialdehyde dehydrogenase / glutarate-semialdehyde dehydrogenase: gabD (KP001_00890).
Step 6: Glutarate + 2-Oxoglutarate <=> (S)-2-Hydroxyglutarate + Succinate. Reaction R12216. No gene is listed for this step.
Step 7: (S)-2-Hydroxyglutarate <=> 2-Oxoglutarate. (S)-2-Hydroxyglutarate + Quinone <=> 2-Oxoglutarate + Hydroquinone (R12217, EC 1.1.5.13). Catalysed by (S)-2-hydroxyglutarate dehydrogenase: lhgO (KP001_06060).

Adenine ribonucleotide degradation, AMP => Urate (module M00958, partly present):
Step 1: AMP <=> IMP. Reaction R00181. No gene is listed for this step.
Step 2: IMP <=> Inosine. IMP + H2O <=> Inosine + Orthophosphate (R01126, EC 3.1.3.5, 3.1.3.-). Catalysed by 5'/3'-nucleotidase: surE (KP001_07915); GMP/IMP 5'-nucleotidase: yrfG (KP001_00915).
Step 3: From the substrate of step 1: AMP <=> Adenosine. AMP + H2O <=> Adenosine + Orthophosphate (R00183, EC 3.1.3.5). Catalysed by 5'/3'-nucleotidase: surE.
Step 4: Adenosine <=> Inosine. Adenosine + H2O <=> Inosine + Ammonia (R01560, EC 3.5.4.4). Catalysed by adenosine deaminase: KP001_00085; purine-nucleoside/S-methyl-5'-thioadenosine phosphorylase / adenosine deaminase: pgeF (KP001_19960).
Step 5: Inosine <=> Hypoxanthine. Inosine + Orthophosphate <=> Hypoxanthine + alpha-D-Ribose 1-phosphate (R01863, EC 2.4.2.1). Catalysed by purine-nucleoside/S-methyl-5'-thioadenosine phosphorylase / adenosine deaminase: pgeF; purine/pyrimidine-nucleoside phosphorylase: KP001_10215.
Step 6: Hypoxanthine <=> Xanthine. Reaction R01768 or R01769. No gene is listed for this step.
Step 7: Xanthine <=> Urate. Reaction R02103 or R02107. No gene is listed for this step.

Phenylalanine biosynthesis, chorismate => phenylpyruvate => phenylalanine (module M00024, partly present):
Step 1: Chorismate <=> Prephenate (R01715, EC 5.4.99.5). Catalysed by chorismate mutase: KP001_03905; chorismate mutase / prephenate dehydratase: pheA (KP001_11185).
Step 2: Prephenate <=> Phenylpyruvate. Prephenate <=> Phenylpyruvate + H2O + CO2 (R01373, EC 4.2.1.51). Catalysed by chorismate mutase / prephenate dehydratase: pheA.
Step 3: Phenylpyruvate <=> L-Phenylalanine. L-Phenylalanine + 2-Oxoglutarate <=> Phenylpyruvate + L-Glutamate (R00694, EC 2.6.1.1, 2.6.1.9). Catalysed by histidinol-phosphate aminotransferase: hisC; aspartate aminotransferase: KP001_11300.

Tyrosine biosynthesis, chorismate => HPP => tyrosine (module M00025, partly present):
Step 1: Chorismate <=> Prephenate. Reaction R01715 (KP001_03905, pheA), as in step 1 of module M00024.
Step 2: Prephenate <=> 3-(4-Hydroxyphenyl)pyruvate. Prephenate + NAD+ <=> 3-(4-Hydroxyphenyl)pyruvate + CO2 + NADH + H+ (R01728, EC 1.3.1.12). Catalysed by prephenate dehydrogenase: KP001_11180.
Step 3: 3-(4-Hydroxyphenyl)pyruvate <=> L-Tyrosine. L-Tyrosine + 2-Oxoglutarate <=> 3-(4-Hydroxyphenyl)pyruvate + L-Glutamate (R00734, EC 2.6.1.1, 2.6.1.9). Catalysed by histidinol-phosphate aminotransferase: hisC; aspartate aminotransferase: KP001_11300.

GABA (gamma-Aminobutyrate) shunt (module M00027, partly present):
Step 1: L-Glutamate <=> 4-Aminobutanoate. Reaction R00261. No gene is listed for this step.
Step 2: 4-Aminobutanoate <=> Succinate semialdehyde. 4-Aminobutanoate + 2-Oxoglutarate <=> Succinate semialdehyde + L-Glutamate (R01648, EC 2.6.1.19). Catalysed by 4-aminobutyrate aminotransferase: KP001_10490; 4-aminobutyrate aminotransferase / (S)-3-amino-2-methylpropionate transaminase / 5-aminovalerate transaminase: gabT.
Step 3: Succinate semialdehyde <=> Succinate. Succinate semialdehyde + NAD+ + H2O <=> Succinate + NADH + H+ (R00713, EC 1.2.1.16). Catalysed by succinate-semialdehyde dehydrogenase / glutarate-semialdehyde dehydrogenase: gabD. Alternatively: Succinate semialdehyde + NADP+ + H2O <=> Succinate + NADPH + H+ (R00714, EC 1.2.1.16, 1.2.1.79). Catalysed by succinate-semialdehyde dehydrogenase / glutarate-semialdehyde dehydrogenase: gabD.

C10-C20 isoprenoid biosynthesis, bacteria (module M00364, partly present):
Step 1: Dimethylallyl diphosphate + Isopentenyl diphosphate <=> Geranyl diphosphate. Dimethylallyl diphosphate + Isopentenyl diphosphate <=> Diphosphate + Geranyl diphosphate (R01658, EC 2.5.1.1). Catalysed by geranylgeranyl diphosphate synthase, type II: KP001_00700.
Step 2: Geranyl diphosphate + Isopentenyl diphosphate <=> trans,trans-Farnesyl diphosphate. Geranyl diphosphate + Isopentenyl diphosphate <=> Diphosphate + trans,trans-Farnesyl diphosphate (R02003, EC 2.5.1.10). Catalysed by geranylgeranyl diphosphate synthase, type II: KP001_00700.
Step 3: trans,trans-Farnesyl diphosphate + Isopentenyl diphosphate <=> Geranylgeranyl diphosphate. trans,trans-Farnesyl diphosphate + Isopentenyl diphosphate <=> Diphosphate + Geranylgeranyl diphosphate (R02061, EC 2.5.1.29). Catalysed by geranylgeranyl diphosphate synthase, type II: KP001_00700.

Biotin biosynthesis, pimeloyl-ACP/CoA => biotin (module M00123, partly present):
Step 1: Pimeloyl-[acyl-carrier protein] <=> 8-Amino-7-oxononanoate. Reaction R10124. No gene is listed for this step.
Step 2: New starting compound: Pimeloyl-CoA <=> 8-Amino-7-oxononanoate. Reaction R03210. No gene is listed for this step.
Step 3: 8-Amino-7-oxononanoate <=> 7,8-Diaminononanoate. S-Adenosyl-L-methionine + 8-Amino-7-oxononanoate <=> S-Adenosyl-4-methylthio-2-oxobutanoate + 7,8-Diaminononanoate (R03231, EC 2.6.1.62). Catalysed by adenosylmethionine---8-amino-7-oxononanoate aminotransferase: bioA (KP001_05915).
Step 4: 7,8-Diaminononanoate <=> Dethiobiotin. ATP + 7,8-Diaminononanoate + CO2 <=> ADP + Orthophosphate + Dethiobiotin (R03182, EC 6.3.3.3). Catalysed by dethiobiotin synthetase: bioD (KP001_05910).
Step 5: Dethiobiotin <=> Biotin. Dethiobiotin + Sulfur donor + 2 S-Adenosyl-L-methionine + 2 e- + 2 H+ <=> Biotin + 2 L-Methionine + 2 5'-Deoxyadenosine (R01078, EC 2.8.1.6). Catalysed by biotin synthase: bioB (KP001_05905).

Assimilatory sulfate reduction, sulfate => H2S (module M00176, partly present):
Step 1: Sulfate <=> Adenylyl sulfate. ATP + Sulfate <=> Diphosphate + Adenylyl sulfate (R00529, EC 2.7.7.4). Catalysed by bifunctional enzyme CysN/CysC: KP001_21495; sulfate adenylyltransferase subunit 1: cysN (KP001_04490); sulfate adenylyltransferase subunit 2: cysD (KP001_04485), KP001_21500.
Step 2: Adenylyl sulfate <=> 3'-Phosphoadenylyl sulfate. ATP + Adenylyl sulfate <=> ADP + 3'-Phosphoadenylyl sulfate (R00509, EC 2.7.1.25). Catalysed by adenylylsulfate kinase: cysC (KP001_21505); bifunctional enzyme CysN/CysC: KP001_21495.
Step 3: 3'-Phosphoadenylyl sulfate <=> Sulfite. Thioredoxin + 3'-Phosphoadenylyl sulfate <=> Thioredoxin disulfide + Sulfite + Adenosine 3',5'-bisphosphate (R02021, EC 1.8.4.8). Catalysed by phosphoadenosine phosphosulfate reductase: KP001_04480.
Step 4: Sulfite <=> Hydrogen sulfide. Reaction R00858 or R00859. No gene is listed for this step.

Isoleucine biosynthesis, pyruvate => 2-oxobutanoate (module M00535, partly present):
Step 1: Pyruvate <=> (R)-2-Methylmalate. Reaction R07399. No gene is listed for this step.
Step 2: (R)-2-Methylmalate <=> 2-Methylmaleate. (R)-2-Methylmalate <=> 2-Methylmaleate + H2O (R03896, EC 4.2.1.35). Catalysed by 3-isopropylmalate/(R)-2-methylmalate dehydratase large subunit: KP001_08325; 3-isopropylmalate/(R)-2-methylmalate dehydratase small subunit: KP001_08320.
Step 3: 2-Methylmaleate <=> D-erythro-3-Methylmalate. 2-Methylmaleate + H2O <=> D-erythro-3-Methylmalate (R03898, EC 4.2.1.35). Catalysed by 3-isopropylmalate/(R)-2-methylmalate dehydratase large subunit: KP001_08325; 3-isopropylmalate/(R)-2-methylmalate dehydratase small subunit: KP001_08320.
Step 4: D-erythro-3-Methylmalate <=> 2-Oxobutanoate. 2-Oxobutanoate + CO2 + NADH + H+ <=> D-erythro-3-Methylmalate + NAD+ (R00994, EC 1.1.1.85). Catalysed by 3-isopropylmalate dehydrogenase: leuB.

Dissimilatory nitrate reduction, nitrate => ammonia (module M00530, partly present):
Step 1: Nitrate <=> Nitrite. Nitrite + Acceptor + H2O <=> Nitrate + Reduced acceptor (R00798, EC 1.7.99.-). Catalysed by nitrate reductase / nitrite oxidoreductase, alpha subunit: KP001_07265; nitrate reductase / nitrite oxidoreductase, beta subunit: narH (KP001_07270); nitrate reductase gamma subunit: KP001_07280. Alternatively: Nitrate + Hydroquinone <=> Nitrite + Quinone + H2O (R09497, EC 1.7.5.1). Catalysed by nitrate reductase / nitrite oxidoreductase, alpha subunit: KP001_07265; nitrate reductase / nitrite oxidoreductase, beta subunit: narH; nitrate reductase gamma subunit: KP001_07280.
Step 2: Nitrite <=> Ammonia. Ammonia + 2 H2O + 6 Ferricytochrome c <=> Nitrite + 6 Ferrocytochrome c + 6 H+ (R05712, EC 1.7.2.2). Catalysed by nitrite reductase (cytochrome c-552): KP001_05850, KP001_09460, KP001_09575.

Thiamine salvage pathway, HMP/HET => TMP (module M00899, partly present):
Step 1: 5-(2-Hydroxyethyl)-4-methylthiazole <=> 4-Methyl-5-(2-phosphooxyethyl)thiazole. Reaction R04448. No gene is listed for this step.
Step 2: New starting compound: 4-Amino-5-hydroxymethyl-2-methylpyrimidine <=> 4-Amino-2-methyl-5-(phosphooxymethyl)pyrimidine. ATP + 4-Amino-5-hydroxymethyl-2-methylpyrimidine <=> ADP + 4-Amino-2-methyl-5-(phosphooxymethyl)pyrimidine (R03471, EC 2.7.1.49). Catalysed by hydroxymethylpyrimidine kinase / phosphomethylpyrimidine kinase / thiamine-phosphate diphosphorylase: thiD.
Step 3: 4-Amino-2-methyl-5-(phosphooxymethyl)pyrimidine <=> 4-Amino-5-hydroxymethyl-2-methylpyrimidine diphosphate. Reaction R04509 (thiD), as in step 7 of module M00127.
Step 4: 4-Amino-5-hydroxymethyl-2-methylpyrimidine diphosphate + 4-Methyl-5-(2-phosphooxyethyl)thiazole <=> Thiamin monophosphate. 4-Amino-5-hydroxymethyl-2-methylpyrimidine diphosphate + 4-Methyl-5-(2-phosphooxyethyl)thiazole <=> Diphosphate + Thiamin monophosphate (R03223, EC 2.5.1.3). Catalysed by thiamine-phosphate pyrophosphorylase: thiE; hydroxymethylpyrimidine kinase / phosphomethylpyrimidine kinase / thiamine-phosphate diphosphorylase: thiD.

CDP-Tyv biosynthesis, Glc-1P => CDP-Par => CDP-Tyv (module M01029, partly present):
Step 1: D-Glucose 1-phosphate <=> CDP-glucose. CTP + D-Glucose 1-phosphate <=> Diphosphate + CDP-glucose (R00956, EC 2.7.7.33). Catalysed by glucose-1-phosphate cytidylyltransferase: rfbF (KP001_03015).
Step 2: CDP-glucose <=> CDP-4-dehydro-6-deoxy-D-glucose. CDP-glucose <=> CDP-4-dehydro-6-deoxy-D-glucose + H2O (R02426, EC 4.2.1.45). Catalysed by CDP-glucose 4,6-dehydratase: rfbG (KP001_03020).
Step 3: CDP-4-dehydro-6-deoxy-D-glucose <=> CDP-4-dehydro-3,6-dideoxy-D-glucose. Reaction R03391 or R03392. No gene is listed for this step.
Step 4: CDP-4-dehydro-3,6-dideoxy-D-glucose <=> CDP-3,6-dideoxy-D-glucose. Reaction R04265. No gene is listed for this step.
Step 5: CDP-3,6-dideoxy-D-glucose <=> CDP-3,6-dideoxy-D-mannose (R04266, EC 5.1.3.10). Catalysed by CDP-paratose 2-epimerase: KP001_03400.

Methionine degradation (module M00035, partly present):
Step 1: L-Methionine <=> S-Adenosyl-L-methionine. Orthophosphate + Diphosphate + S-Adenosyl-L-methionine <=> ATP + L-Methionine + H2O (R00177, EC 2.5.1.6). Catalysed by S-adenosylmethionine synthetase: metK (KP001_01125), metK (KP001_02105), KP001_11285.
Step 2: S-Adenosyl-L-methionine <=> S-Adenosyl-L-homocysteine. Reaction R04858. No gene is listed for this step.
Step 3: S-Adenosyl-L-homocysteine <=> L-Homocysteine. S-Adenosyl-L-homocysteine + H2O <=> Adenosine + L-Homocysteine (R00192, EC 3.13.2.1). Catalysed by adenosylhomocysteinase: ahcY (KP001_01150).
Step 4: L-Serine + L-Homocysteine <=> L-Cystathionine. Reaction R01290. No gene is listed for this step.

Propanoyl-CoA metabolism, propanoyl-CoA => succinyl-CoA (module M00741, partly present):
Step 1: Propanoyl-CoA <=> (S)-Methylmalonyl-CoA. Reaction R01859. No gene is listed for this step.
Step 2: (S)-Methylmalonyl-CoA <=> (R)-Methylmalonyl-CoA. (R)-Methylmalonyl-CoA <=> (S)-Methylmalonyl-CoA (R02765, EC 5.1.99.1). Catalysed by methylmalonyl-CoA/ethylmalonyl-CoA epimerase: mce (KP001_13430).
Step 3: (R)-Methylmalonyl-CoA <=> Succinyl-CoA (R00833, EC 5.4.99.2). Catalysed by methylmalonyl-CoA mutase, N-terminal domain: KP001_13425; methylmalonyl-CoA mutase, C-terminal domain: KP001_07940.

Guanine ribonucleotide degradation, GMP => Urate (module M00959, partly present):
Step 1: GMP <=> Guanosine. GMP + H2O <=> Guanosine + Orthophosphate (R01227, EC 3.1.3.5, 3.1.3.-). Catalysed by 5'/3'-nucleotidase: surE; GMP/IMP 5'-nucleotidase: yrfG.
Step 2: Guanosine <=> Guanine. Guanosine + Orthophosphate <=> Guanine + alpha-D-Ribose 1-phosphate (R02147, EC 2.4.2.1). Catalysed by purine-nucleoside/S-methyl-5'-thioadenosine phosphorylase / adenosine deaminase: pgeF; purine/pyrimidine-nucleoside phosphorylase: KP001_10215.
Step 3: Guanine <=> Xanthine. Reaction R01676. No gene is listed for this step.
Step 4: Xanthine <=> Urate. Reaction R02103 or R02107. No gene is listed for this step.

GDP-DDmanHep biosynthesis, sedoheptulose-7P => GDP-DDmanHep (module M01028, partly present):
Step 1: Sedoheptulose 7-phosphate <=> D-glycero-alpha-D-manno-Heptose 7-phosphate (R09769, EC 5.3.1.28). Catalysed by D-sedoheptulose 7-phosphate isomerase: gmhA.
Step 2: D-glycero-alpha-D-manno-Heptose 7-phosphate <=> D-glycero-alpha-D-manno-Heptose 1,7-bisphosphate. Reaction R09770. No gene is listed for this step.
Step 3: D-glycero-alpha-D-manno-Heptose 1,7-bisphosphate <=> D-glycero-alpha-D-manno-Heptose 1-phosphate. D-glycero-alpha-D-manno-Heptose 1,7-bisphosphate + H2O <=> D-glycero-alpha-D-manno-Heptose 1-phosphate + Orthophosphate (R09771, EC 3.1.3.83). Catalysed by D-glycero-D-manno-heptose 1,7-bisphosphate phosphatase: gmhB.
Step 4: D-glycero-alpha-D-manno-Heptose 1-phosphate <=> GDP-D-glycero-alpha-D-manno-heptose. Reaction R09772. No gene is listed for this step.
